One subsystem of Generated by homology with MetaCyc database (JunGeng/Microbiota-D3), a genome-scale metabolic model of Streptococcus parasanguinis ATCC 15912: 4 reactions and 4 genes.

reaction | equation | compartment | EC | gene rule | PMID
guanosine phosphorylase | guanosine + phosphate ⇌ guanine + alpha-D-ribose-1-phosphate | system | 2.4.2.15, 2.4.2.1 | HMPREF0833_RS02070 or deoD | -
adenosine phosphorylase | adenosine + phosphate ⇌ adenine + alpha-D-ribose-1-phosphate | system | 2.4.2.1 | deoD | -
uridine phosphorylase | phosphate + uridine ⇌ alpha-D-ribose-1-phosphate + uracil | system | 2.4.2.2, 2.4.2.3 | HMPREF0833_RS03310 | -
cytidine kinase | ATP + cytidine → ADP + CMP + H+ | system | 2.7.1.213 | udk | -

Genes: HMPREF0833_RS02070, deoD, udk, HMPREF0833_RS03310

Subsystem: nucleoside and nucleotide degradation (archaea)